Reactions with no subsystem in Komagataella phaffii GS115 (part 28 of 128)
Subsystem of modelPP_Humantransferin (edkerk/pcSecYeastSpecies), a genome-scale metabolic model of Komagataella phaffii GS115. It holds 18083 reactions and 849 genes.

4711. PAS chr1-4 0064 GPI G6 M8 GLNG Golgi N linked glycosylation II sec MPOLI complex (PAS_chr1-4_0064_GLNG_Golgi_N_linked_glycosylation_II_sec_MPOLI_complex)
   1.8 GDP-D-mannose + PAS_chr1-4_0064_GPI_G6_M8_GNG_G1 → 1.8 GDP + PAS_chr1-4_0064_GPI_G6_M8_GNG_G2  (Golgi)

4712. PAS chr1-4 0064 GPI G6 M8 GLNG Golgi N linked glycosylation III sec MPoLII complex (PAS_chr1-4_0064_GLNG_Golgi_N_linked_glycosylation_III_sec_MPoLII_complex)
   6 GDP-D-mannose + PAS_chr1-4_0064_GPI_G6_M8_GNG_G2 → 6 GDP + PAS_chr1-4_0064_GPI_G6_M8_GNG_G3  (Golgi)

4713. PAS chr1-4 0064 GPI G6 M8 GLNG Golgi N linked glycosylation II sec Mnn2pA complex (PAS_chr1-4_0064_GLNG_Golgi_N_linked_glycosylation_II_sec_Mnn2pA_complex)
   0.2 GDP-D-mannose + PAS_chr1-4_0064_GPI_G6_M8_GNG_G3 → 0.2 GDP + PAS_chr1-4_0064_GPI_G6_M8_GNG_G4  (Golgi)

4714. PAS_chr1-4_0064_GPI_G6_M8_GNG_G4 Mature (PAS_chr1-4_0064_Mature)
   PAS_chr1-4_0064_GPI_G6_M8_GNG_G4 → PAS_chr1-4_0064_GPI_G6_M8_GNG_G4_mature  (Golgi)

4715. PAS chr1-4 0064 GPI G6 M8 GLNG Golgi N linked glycosylation II sec Mnn2pB complex (PAS_chr1-4_0064_GLNG_Golgi_N_linked_glycosylation_II_sec_Mnn2pB_complex)
   0.2 GDP-D-mannose + PAS_chr1-4_0064_GPI_G6_M8_GNG_G3 → 0.2 GDP + PAS_chr1-4_0064_GPI_G6_M8_GNG_G4  (Golgi)

4716. PAS chr1-4 0064 GPI G6 M8 GLNG Golgi N linked glycosylation II sec Mnn2pC complex (PAS_chr1-4_0064_GLNG_Golgi_N_linked_glycosylation_II_sec_Mnn2pC_complex)
   0.2 GDP-D-mannose + PAS_chr1-4_0064_GPI_G6_M8_GNG_G3 → 0.2 GDP + PAS_chr1-4_0064_GPI_G6_M8_GNG_G4  (Golgi)

4717. PAS_chr1-4_0064_GPI_G6_M8_GNG_G4_mature_GLER3_final demand (PAS_chr1-4_0064_GLER3_Final_demand)
   PAS_chr1-4_0064_mature → PAS_chr1-4_0064_folding  (endoplasmic reticulum)

4718. PAS_chr1-4_0071 folding into m (PAS_chr1-4_0071_folding_m)
   PAS_chr1-4_0071_peptide → PAS_chr1-4_0071_folding  (mitochondrion)

4719. PAS_chr1-4_0071 Misfolding (PAS_chr1-4_0071_misfold_m)
   PAS_chr1-4_0071_folding → PAS_chr1-4_0071_misfolding  (mitochondrion)

4720. PAS_chr1-4_0071 Misfolding (PAS_chr1-4_0071_degradation_misfolding_m)
   PAS_chr1-4_0071_misfolding → PAS_chr1-4_0071_subunit  (mitochondrion)

4721. PAS_chr1-4_0080_degradation_misfolding_c
   PAS_chr1-4_0080_misfolding → PAS_chr1-4_0080_subunit  (cytoplasm)

4722. r_PAS_chr1-4_0080_subunit_degradation
   816 H2O + 816 ATP + PAS_chr1-4_0080_subunit → 816 H+ + 816 Phosphate + 20 L-Glutamine + 38 L-Glutamate + 816 ADP + 15 L-Methionine + 36 L-Serine + 33 L-Alanine + 37 L-Aspartate + 35 Glycine + 32 L-Asparagine + 33 L-Arginine + 9 L-Tryptophan + 39 L-Phenylalanine + 40 L-Lysine + 29 L-Tyrosine + 37 L-Threonine + 14 L-Cysteine + 52 L-Leucine + 19 L-Histidine + 55 L-Valine + 25 L-Proline + 31 L-Isoleucine  (cytoplasm)

4723. PAS chr1-4 0080 M8 GLNG Golgi N linked glycosylation I sec Och1p complex (PAS_chr1-4_0080_GLNG_Golgi_N_linked_glycosylation_I_sec_Och1p_complex)
   GDP-D-mannose + PAS_chr1-4_0080_M8 → GDP + PAS_chr1-4_0080_M8_GNG_G1  (Golgi)

4724. PAS chr1-4 0080 M8 GLNG Golgi N linked glycosylation II sec MPOLI complex (PAS_chr1-4_0080_GLNG_Golgi_N_linked_glycosylation_II_sec_MPOLI_complex)
   1.8 GDP-D-mannose + PAS_chr1-4_0080_M8_GNG_G1 → 1.8 GDP + PAS_chr1-4_0080_M8_GNG_G2  (Golgi)

4725. PAS chr1-4 0080 M8 GLNG Golgi N linked glycosylation III sec MPoLII complex (PAS_chr1-4_0080_GLNG_Golgi_N_linked_glycosylation_III_sec_MPoLII_complex)
   6 GDP-D-mannose + PAS_chr1-4_0080_M8_GNG_G2 → 6 GDP + PAS_chr1-4_0080_M8_GNG_G3  (Golgi)

4726. PAS chr1-4 0080 M8 GLNG Golgi N linked glycosylation II sec Mnn2pA complex (PAS_chr1-4_0080_GLNG_Golgi_N_linked_glycosylation_II_sec_Mnn2pA_complex)
   0.2 GDP-D-mannose + PAS_chr1-4_0080_M8_GNG_G3 → 0.2 GDP + PAS_chr1-4_0080_M8_GNG_G4  (Golgi)

4727. PAS_chr1-4_0080_M8_GNG_G4 Mature (PAS_chr1-4_0080_Mature)
   PAS_chr1-4_0080_M8_GNG_G4 → PAS_chr1-4_0080_M8_GNG_G4_mature  (Golgi)

4728. PAS chr1-4 0080 M8 GLNG Golgi N linked glycosylation II sec Mnn2pB complex (PAS_chr1-4_0080_GLNG_Golgi_N_linked_glycosylation_II_sec_Mnn2pB_complex)
   0.2 GDP-D-mannose + PAS_chr1-4_0080_M8_GNG_G3 → 0.2 GDP + PAS_chr1-4_0080_M8_GNG_G4  (Golgi)

4729. PAS chr1-4 0080 M8 GLNG Golgi N linked glycosylation II sec Mnn2pC complex (PAS_chr1-4_0080_GLNG_Golgi_N_linked_glycosylation_II_sec_Mnn2pC_complex)
   0.2 GDP-D-mannose + PAS_chr1-4_0080_M8_GNG_G3 → 0.2 GDP + PAS_chr1-4_0080_M8_GNG_G4  (Golgi)

4730. PAS_chr1-4_0080_M8_GNG_G4_mature_GLER3_final demand (PAS_chr1-4_0080_GLER3_Final_demand)
   PAS_chr1-4_0080_mature → PAS_chr1-4_0080_folding  (endoplasmic reticulum)

4731. PAS_chr1-4_0090_degradation_misfolding_c
   PAS_chr1-4_0090_misfolding → PAS_chr1-4_0090_subunit  (cytoplasm)

4732. r_PAS_chr1-4_0090_subunit_degradation
   783 H2O + 783 ATP + PAS_chr1-4_0090_subunit → 783 H+ + 783 Phosphate + 11 L-Glutamine + 34 L-Glutamate + 783 ADP + 22 L-Methionine + 41 L-Serine + 47 L-Alanine + 19 L-Aspartate + 38 Glycine + 25 L-Asparagine + 21 L-Arginine + 10 L-Tryptophan + 35 L-Phenylalanine + 26 L-Lysine + 32 L-Tyrosine + 32 L-Threonine + 12 L-Cysteine + 70 L-Leucine + 4 L-Histidine + 40 L-Valine + 42 L-Proline + 43 L-Isoleucine  (cytoplasm)

4733. PAS chr1-4 0090 OG M1 M8 GLNG Golgi N linked glycosylation I sec Och1p complex (PAS_chr1-4_0090_GLNG_Golgi_N_linked_glycosylation_I_sec_Och1p_complex)
   GDP-D-mannose + PAS_chr1-4_0090_OG_M1_M8 → GDP + PAS_chr1-4_0090_OG_M1_M8_GNG_G1  (Golgi)

4734. PAS chr1-4 0090 OG M1 M8 GLNG Golgi N linked glycosylation II sec MPOLI complex (PAS_chr1-4_0090_GLNG_Golgi_N_linked_glycosylation_II_sec_MPOLI_complex)
   1.8 GDP-D-mannose + PAS_chr1-4_0090_OG_M1_M8_GNG_G1 → 1.8 GDP + PAS_chr1-4_0090_OG_M1_M8_GNG_G2  (Golgi)

4735. PAS chr1-4 0090 OG M1 M8 GLNG Golgi N linked glycosylation III sec MPoLII complex (PAS_chr1-4_0090_GLNG_Golgi_N_linked_glycosylation_III_sec_MPoLII_complex)
   6 GDP-D-mannose + PAS_chr1-4_0090_OG_M1_M8_GNG_G2 → 6 GDP + PAS_chr1-4_0090_OG_M1_M8_GNG_G3  (Golgi)

4736. PAS chr1-4 0090 OG M1 M8 GLNG Golgi N linked glycosylation II sec Mnn2pA complex (PAS_chr1-4_0090_GLNG_Golgi_N_linked_glycosylation_II_sec_Mnn2pA_complex)
   0.2 GDP-D-mannose + PAS_chr1-4_0090_OG_M1_M8_GNG_G3 → 0.2 GDP + PAS_chr1-4_0090_OG_M1_M8_GNG_G4  (Golgi)

4737. PAS chr1-4 0090 OG M1 M8 GNG G4 GLOG Golgi O linked manosylation I sec KTR complex (PAS_chr1-4_0090_GLOG_Golgi_O_linked_manosylation_I_sec_KTR_complex)
   4 GDP-D-mannose + PAS_chr1-4_0090_OG_M1_M8_GNG_G4 → 4 GDP + PAS_chr1-4_0090_OG_M1_M8_GNG_G4_GOG_G1  (Golgi)

4738. PAS_chr1-4_0090_OG_M1_M8_GNG_G4_GOG_G1 Mature (PAS_chr1-4_0090_Mature)
   PAS_chr1-4_0090_OG_M1_M8_GNG_G4_GOG_G1 → PAS_chr1-4_0090_OG_M1_M8_GNG_G4_GOG_G1_mature  (Golgi)

4739. PAS chr1-4 0090 OG M1 M8 GLNG Golgi N linked glycosylation II sec Mnn2pB complex (PAS_chr1-4_0090_GLNG_Golgi_N_linked_glycosylation_II_sec_Mnn2pB_complex)
   0.2 GDP-D-mannose + PAS_chr1-4_0090_OG_M1_M8_GNG_G3 → 0.2 GDP + PAS_chr1-4_0090_OG_M1_M8_GNG_G4  (Golgi)

4740. PAS chr1-4 0090 OG M1 M8 GLNG Golgi N linked glycosylation II sec Mnn2pC complex (PAS_chr1-4_0090_GLNG_Golgi_N_linked_glycosylation_II_sec_Mnn2pC_complex)
   0.2 GDP-D-mannose + PAS_chr1-4_0090_OG_M1_M8_GNG_G3 → 0.2 GDP + PAS_chr1-4_0090_OG_M1_M8_GNG_G4  (Golgi)

4741. PAS_chr1-4_0093_degradation_misfolding_c
   PAS_chr1-4_0093_misfolding → PAS_chr1-4_0093_subunit  (cytoplasm)

4742. r_PAS_chr1-4_0093_subunit_degradation
   1129 H2O + 1129 ATP + PAS_chr1-4_0093_subunit → 1129 H+ + 1129 Phosphate + 29 L-Glutamine + 44 L-Glutamate + 1129 ADP + 19 L-Methionine + 68 L-Serine + 25 L-Alanine + 44 L-Aspartate + 42 Glycine + 59 L-Asparagine + 28 L-Arginine + 20 L-Tryptophan + 57 L-Phenylalanine + 59 L-Lysine + 34 L-Tyrosine + 42 L-Threonine + 7 L-Cysteine + 113 L-Leucine + 21 L-Histidine + 61 L-Valine + 23 L-Proline + 75 L-Isoleucine  (cytoplasm)

4743. PAS chr1-4 0093 M8 GLNG Golgi N linked glycosylation I sec Och1p complex (PAS_chr1-4_0093_GLNG_Golgi_N_linked_glycosylation_I_sec_Och1p_complex)
   3 GDP-D-mannose + PAS_chr1-4_0093_M8 → 3 GDP + PAS_chr1-4_0093_M8_GNG_G1  (Golgi)

4744. PAS chr1-4 0093 M8 GLNG Golgi N linked glycosylation II sec MPOLI complex (PAS_chr1-4_0093_GLNG_Golgi_N_linked_glycosylation_II_sec_MPOLI_complex)
   5.4 GDP-D-mannose + PAS_chr1-4_0093_M8_GNG_G1 → 5.4 GDP + PAS_chr1-4_0093_M8_GNG_G2  (Golgi)

4745. PAS chr1-4 0093 M8 GLNG Golgi N linked glycosylation III sec MPoLII complex (PAS_chr1-4_0093_GLNG_Golgi_N_linked_glycosylation_III_sec_MPoLII_complex)
   18 GDP-D-mannose + PAS_chr1-4_0093_M8_GNG_G2 → 18 GDP + PAS_chr1-4_0093_M8_GNG_G3  (Golgi)

4746. PAS chr1-4 0093 M8 GLNG Golgi N linked glycosylation II sec Mnn2pA complex (PAS_chr1-4_0093_GLNG_Golgi_N_linked_glycosylation_II_sec_Mnn2pA_complex)
   0.6 GDP-D-mannose + PAS_chr1-4_0093_M8_GNG_G3 → 0.6 GDP + PAS_chr1-4_0093_M8_GNG_G4  (Golgi)

4747. PAS_chr1-4_0093_M8_GNG_G4 Mature (PAS_chr1-4_0093_Mature)
   PAS_chr1-4_0093_M8_GNG_G4 → PAS_chr1-4_0093_M8_GNG_G4_mature  (Golgi)

4748. PAS chr1-4 0093 M8 GLNG Golgi N linked glycosylation II sec Mnn2pB complex (PAS_chr1-4_0093_GLNG_Golgi_N_linked_glycosylation_II_sec_Mnn2pB_complex)
   0.6 GDP-D-mannose + PAS_chr1-4_0093_M8_GNG_G3 → 0.6 GDP + PAS_chr1-4_0093_M8_GNG_G4  (Golgi)

4749. PAS chr1-4 0093 M8 GLNG Golgi N linked glycosylation II sec Mnn2pC complex (PAS_chr1-4_0093_GLNG_Golgi_N_linked_glycosylation_II_sec_Mnn2pC_complex)
   0.6 GDP-D-mannose + PAS_chr1-4_0093_M8_GNG_G3 → 0.6 GDP + PAS_chr1-4_0093_M8_GNG_G4  (Golgi)

4750. PAS_chr1-4_0104 folding into m (PAS_chr1-4_0104_folding_m)
   PAS_chr1-4_0104_peptide → PAS_chr1-4_0104_folding  (mitochondrion)

4751. PAS_chr1-4_0104 Misfolding (PAS_chr1-4_0104_misfold_m)
   PAS_chr1-4_0104_folding → PAS_chr1-4_0104_misfolding  (mitochondrion)

4752. PAS_chr1-4_0104 Misfolding (PAS_chr1-4_0104_degradation_misfolding_m)
   PAS_chr1-4_0104_misfolding → PAS_chr1-4_0104_subunit  (mitochondrion)

4753. PAS_chr1-4_0124 folding into m (PAS_chr1-4_0124_folding_m)
   PAS_chr1-4_0124_peptide → PAS_chr1-4_0124_folding  (mitochondrion)

4754. PAS_chr1-4_0124 Misfolding (PAS_chr1-4_0124_misfold_m)
   PAS_chr1-4_0124_folding → PAS_chr1-4_0124_misfolding  (mitochondrion)

4755. PAS_chr1-4_0124 Misfolding (PAS_chr1-4_0124_degradation_misfolding_m)
   PAS_chr1-4_0124_misfolding → PAS_chr1-4_0124_subunit  (mitochondrion)

4756. PAS_chr1-4_0149_degradation_misfolding_c
   PAS_chr1-4_0149_misfolding → PAS_chr1-4_0149_subunit  (cytoplasm)

4757. r_PAS_chr1-4_0149_subunit_degradation
   413 H2O + 413 ATP + PAS_chr1-4_0149_subunit → 413 H+ + 413 Phosphate + 12 L-Glutamine + 20 L-Glutamate + 413 ADP + 6 L-Methionine + 37 L-Serine + 19 L-Alanine + 13 L-Aspartate + 22 Glycine + 8 L-Asparagine + 10 L-Arginine + 19 L-Phenylalanine + 24 L-Lysine + 16 L-Tyrosine + 14 L-Threonine + 7 L-Cysteine + 22 L-Leucine + 4 L-Histidine + 23 L-Valine + 13 L-Proline + 30 L-Isoleucine  (cytoplasm)

4758. PAS chr1-4 0149 OG M1 GLOG Golgi O linked manosylation I sec KTR complex (PAS_chr1-4_0149_GLOG_Golgi_O_linked_manosylation_I_sec_KTR_complex)
   8 GDP-D-mannose + PAS_chr1-4_0149_OG_M1 → 8 GDP + PAS_chr1-4_0149_OG_M1_GOG_G1  (Golgi)

4759. PAS_chr1-4_0149_OG_M1_GOG_G1 Mature (PAS_chr1-4_0149_Mature)
   PAS_chr1-4_0149_OG_M1_GOG_G1 → PAS_chr1-4_0149_OG_M1_GOG_G1_mature  (Golgi)

4760. PAS chr1-4 0187 ERAD misfold sec Kar2p complex (PAS_chr1-4_0187_misfold_ERAD_sec_Kar2p_complex)
   4 ATP + 4 H2O + PAS_chr1-4_0187 → 4 ADP + 4 Phosphate + 4 H+ + PAS_chr1-4_0187_misf  (endoplasmic reticulum)

4761. PAS_chr1-4_0187_ERAD2B
   PAS_chr1-4_0187_misf → PAS_chr1-4_0187_misf_G1  (endoplasmic reticulum)

4762. PAS_chr1-4_0187_ER no real function3 (PAS_chr1-4_0187_ERAD3B)
   PAS_chr1-4_0187_misf_G1 → PAS_chr1-4_0187_misf_G2  (endoplasmic reticulum)

4763. PAS_chr1-4_0187_ER no real function4 (PAS_chr1-4_0187_ERAD4B)
   PAS_chr1-4_0187_misf_G2 → PAS_chr1-4_0187_misf_G3  (endoplasmic reticulum)

4764. PAS chr1-4 0187 GPImisfoldII (PAS_chr1-4_0187_ERAD5B)
   PAS_chr1-4_0187_misf_G3 → PAS_chr1-4_0187_misf_G4  (endoplasmic reticulum)

4765. PAS chr1-4 0187 sec Ubc6p Ubc7p Hrd1p Hrd3p Der1p complex (PAS_chr1-4_0187_ERADM_sec_Ubc6p_Ubc7p_Hrd1p_Hrd3p_Der1p_complex)
   PAS_chr1-4_0187_misf_G4 → PAS_chr1-4_0187_misf_G5  (endoplasmic reticulum)

4766. PAS_chr1-4_0187_ERADM2_sec_Ubc6p_Ubc7p_Doa10p_complex
   PAS_chr1-4_0187_misf_G4 → PAS_chr1-4_0187_misf_G5  (endoplasmic reticulum)

4767. PAS_chr1-4_0187_cycle_accumulation
   PAS_chr1-4_0187_misf → PAS_chr1-4_0187_misf2  (endoplasmic reticulum)

4768. PAS chr1-4 0187 cycle accumulation sec acc kar2p complex (PAS_chr1-4_0187_cycle_accumulation_sec_acc_Kar2p_complex)
   40 ATP + 40 H2O + PAS_chr1-4_0187_misf2 → 40 ADP + 40 Phosphate + 40 H+ + PAS_chr1-4_0187_misfolding_acc  (endoplasmic reticulum)

4769. PAS chr1-4 0187 ERAD sec Dsk2p Rad23p Uba1p complex (PAS_chr1-4_0187_ERAD7C_sec_Dsk2p_Rad23p_Uba1p_complex)
   PAS_chr1-4_0187_misf_G6 → PAS_chr1-4_0187_misfolding  (cytoplasm)

4770. PAS_chr1-4_0187_degradation_misfolding_c
   PAS_chr1-4_0187_misfolding → PAS_chr1-4_0187_subunit  (cytoplasm)

4771. r_PAS_chr1-4_0187_subunit_degradation
   195 H2O + 195 ATP + PAS_chr1-4_0187_subunit → 195 H+ + 195 Phosphate + 2 L-Glutamine + 6 L-Glutamate + 195 ADP + 4 L-Methionine + 7 L-Serine + 5 L-Alanine + 11 L-Aspartate + 11 Glycine + 8 L-Asparagine + 8 L-Arginine + 2 L-Tryptophan + 3 L-Phenylalanine + 13 L-Lysine + 7 L-Tyrosine + 9 L-Threonine + 22 L-Leucine + 3 L-Histidine + 17 L-Valine + 6 L-Proline + 7 L-Isoleucine  (cytoplasm)

4772. PAS_chr1-4_0187_COPII_TransM_ERGL1B_sec_Sec12p_Sar1p_Sec23p_Sec24p_Bet1p_Bos1p_complex Pre budding complex forming for soluble proteins (PAS_chr1-4_0187_COPII_TransM_ERGL1B_sec_Sec12p_Sar1p_Sec23p_Sec24p_Bet1p_Bos1p_complex)
   H2O + GTP + PAS_chr1-4_0187 → Phosphate + H+ + GDP + PAS_chr1-4_0187_COP_coated  (endoplasmic reticulum)

4773. PAS_chr1-4_0187_COPII_TransM_ERGL1B_sec_Sec12p_Sar1p_Shl23p_Lst1p_Bet1p_Bos1p_complex Pre budding complex forming for soluble proteins (PAS_chr1-4_0187_COPII_TransM_ERGL1B_sec_Sec12p_Sar1p_Shl23p_Lst1p_Bet1p_Bos1p_complex)
   H2O + GTP + PAS_chr1-4_0187 → Phosphate + H+ + GDP + PAS_chr1-4_0187_COP_coated  (endoplasmic reticulum)

4774. PAS_chr1-4_0187 Mature (PAS_chr1-4_0187_Mature)
   PAS_chr1-4_0187 → PAS_chr1-4_0187_mature  (Golgi)

4775. PAS_chr1-4_0194_degradation_misfolding_c
   PAS_chr1-4_0194_misfolding → PAS_chr1-4_0194_subunit  (cytoplasm)

4776. r_PAS_chr1-4_0194_subunit_degradation
   750 H2O + 750 ATP + PAS_chr1-4_0194_subunit → 750 H+ + 750 Phosphate + 16 L-Glutamine + 25 L-Glutamate + 750 ADP + 17 L-Methionine + 46 L-Serine + 48 L-Alanine + 18 L-Aspartate + 50 Glycine + 16 L-Asparagine + 21 L-Arginine + 10 L-Tryptophan + 44 L-Phenylalanine + 17 L-Lysine + 27 L-Tyrosine + 27 L-Threonine + 10 L-Cysteine + 60 L-Leucine + 8 L-Histidine + 35 L-Valine + 34 L-Proline + 49 L-Isoleucine  (cytoplasm)

4777. PAS chr1-4 0194 M8 GLNG Golgi N linked glycosylation I sec Och1p complex (PAS_chr1-4_0194_GLNG_Golgi_N_linked_glycosylation_I_sec_Och1p_complex)
   GDP-D-mannose + PAS_chr1-4_0194_M8 → GDP + PAS_chr1-4_0194_M8_GNG_G1  (Golgi)

4778. PAS chr1-4 0194 M8 GLNG Golgi N linked glycosylation II sec MPOLI complex (PAS_chr1-4_0194_GLNG_Golgi_N_linked_glycosylation_II_sec_MPOLI_complex)
   1.8 GDP-D-mannose + PAS_chr1-4_0194_M8_GNG_G1 → 1.8 GDP + PAS_chr1-4_0194_M8_GNG_G2  (Golgi)

4779. PAS chr1-4 0194 M8 GLNG Golgi N linked glycosylation III sec MPoLII complex (PAS_chr1-4_0194_GLNG_Golgi_N_linked_glycosylation_III_sec_MPoLII_complex)
   6 GDP-D-mannose + PAS_chr1-4_0194_M8_GNG_G2 → 6 GDP + PAS_chr1-4_0194_M8_GNG_G3  (Golgi)

4780. PAS chr1-4 0194 M8 GLNG Golgi N linked glycosylation II sec Mnn2pA complex (PAS_chr1-4_0194_GLNG_Golgi_N_linked_glycosylation_II_sec_Mnn2pA_complex)
   0.2 GDP-D-mannose + PAS_chr1-4_0194_M8_GNG_G3 → 0.2 GDP + PAS_chr1-4_0194_M8_GNG_G4  (Golgi)

4781. PAS_chr1-4_0194_M8_GNG_G4 Mature (PAS_chr1-4_0194_Mature)
   PAS_chr1-4_0194_M8_GNG_G4 → PAS_chr1-4_0194_M8_GNG_G4_mature  (Golgi)

4782. PAS chr1-4 0194 M8 GLNG Golgi N linked glycosylation II sec Mnn2pB complex (PAS_chr1-4_0194_GLNG_Golgi_N_linked_glycosylation_II_sec_Mnn2pB_complex)
   0.2 GDP-D-mannose + PAS_chr1-4_0194_M8_GNG_G3 → 0.2 GDP + PAS_chr1-4_0194_M8_GNG_G4  (Golgi)

4783. PAS chr1-4 0194 M8 GLNG Golgi N linked glycosylation II sec Mnn2pC complex (PAS_chr1-4_0194_GLNG_Golgi_N_linked_glycosylation_II_sec_Mnn2pC_complex)
   0.2 GDP-D-mannose + PAS_chr1-4_0194_M8_GNG_G3 → 0.2 GDP + PAS_chr1-4_0194_M8_GNG_G4  (Golgi)

4784. PAS_chr1-4_0207 folding into m (PAS_chr1-4_0207_folding_m)
   PAS_chr1-4_0207_peptide → PAS_chr1-4_0207_folding  (mitochondrion)

4785. PAS_chr1-4_0207 Misfolding (PAS_chr1-4_0207_misfold_m)
   PAS_chr1-4_0207_folding → PAS_chr1-4_0207_misfolding  (mitochondrion)

4786. PAS_chr1-4_0207 Misfolding (PAS_chr1-4_0207_degradation_misfolding_m)
   PAS_chr1-4_0207_misfolding → PAS_chr1-4_0207_subunit  (mitochondrion)

4787. PAS_chr1-4_0212 folding into n (PAS_chr1-4_0212_folding_n)
   PAS_chr1-4_0212_peptide → PAS_chr1-4_0212_folding  (nucleus)

4788. PAS_chr1-4_0212 Misfolding (PAS_chr1-4_0212_misfold_n)
   PAS_chr1-4_0212_folding → PAS_chr1-4_0212_misfolding  (nucleus)

4789. PAS_chr1-4_0212 Misfolding (PAS_chr1-4_0212_degradation_misfolding_n)
   PAS_chr1-4_0212_misfolding → PAS_chr1-4_0212_subunit  (nucleus)

4790. PAS_chr1-4_0215 folding into m (PAS_chr1-4_0215_folding_m)
   PAS_chr1-4_0215_peptide → PAS_chr1-4_0215_folding  (mitochondrion)

4791. PAS_chr1-4_0215 Misfolding (PAS_chr1-4_0215_misfold_m)
   PAS_chr1-4_0215_folding → PAS_chr1-4_0215_misfolding  (mitochondrion)

4792. PAS_chr1-4_0215 Misfolding (PAS_chr1-4_0215_degradation_misfolding_m)
   PAS_chr1-4_0215_misfolding → PAS_chr1-4_0215_subunit  (mitochondrion)

4793. PAS_chr1-4_0233_degradation_misfolding_c
   PAS_chr1-4_0233_misfolding → PAS_chr1-4_0233_subunit  (cytoplasm)

4794. r_PAS_chr1-4_0233_subunit_degradation
   1402 H2O + 1402 ATP + PAS_chr1-4_0233_subunit → 1402 H+ + 1402 Phosphate + 48 L-Glutamine + 56 L-Glutamate + 1402 ADP + 28 L-Methionine + 93 L-Serine + 58 L-Alanine + 62 L-Aspartate + 55 Glycine + 45 L-Asparagine + 49 L-Arginine + 12 L-Tryptophan + 49 L-Phenylalanine + 57 L-Lysine + 35 L-Tyrosine + 72 L-Threonine + 19 L-Cysteine + 123 L-Leucine + 22 L-Histidine + 81 L-Valine + 32 L-Proline + 84 L-Isoleucine  (cytoplasm)

4795. PAS chr1-4 0233 M8 GLNG Golgi N linked glycosylation I sec Och1p complex (PAS_chr1-4_0233_GLNG_Golgi_N_linked_glycosylation_I_sec_Och1p_complex)
   2 GDP-D-mannose + PAS_chr1-4_0233_M8 → 2 GDP + PAS_chr1-4_0233_M8_GNG_G1  (Golgi)

4796. PAS chr1-4 0233 M8 GLNG Golgi N linked glycosylation II sec MPOLI complex (PAS_chr1-4_0233_GLNG_Golgi_N_linked_glycosylation_II_sec_MPOLI_complex)
   3.6 GDP-D-mannose + PAS_chr1-4_0233_M8_GNG_G1 → 3.6 GDP + PAS_chr1-4_0233_M8_GNG_G2  (Golgi)

4797. PAS chr1-4 0233 M8 GLNG Golgi N linked glycosylation III sec MPoLII complex (PAS_chr1-4_0233_GLNG_Golgi_N_linked_glycosylation_III_sec_MPoLII_complex)
   12 GDP-D-mannose + PAS_chr1-4_0233_M8_GNG_G2 → 12 GDP + PAS_chr1-4_0233_M8_GNG_G3  (Golgi)

4798. PAS chr1-4 0233 M8 GLNG Golgi N linked glycosylation II sec Mnn2pA complex (PAS_chr1-4_0233_GLNG_Golgi_N_linked_glycosylation_II_sec_Mnn2pA_complex)
   0.4 GDP-D-mannose + PAS_chr1-4_0233_M8_GNG_G3 → 0.4 GDP + PAS_chr1-4_0233_M8_GNG_G4  (Golgi)

4799. PAS_chr1-4_0233_M8_GNG_G4 Mature (PAS_chr1-4_0233_Mature)
   PAS_chr1-4_0233_M8_GNG_G4 → PAS_chr1-4_0233_M8_GNG_G4_mature  (Golgi)

4800. PAS chr1-4 0233 M8 GLNG Golgi N linked glycosylation II sec Mnn2pB complex (PAS_chr1-4_0233_GLNG_Golgi_N_linked_glycosylation_II_sec_Mnn2pB_complex)
   0.4 GDP-D-mannose + PAS_chr1-4_0233_M8_GNG_G3 → 0.4 GDP + PAS_chr1-4_0233_M8_GNG_G4  (Golgi)

4801. PAS chr1-4 0233 M8 GLNG Golgi N linked glycosylation II sec Mnn2pC complex (PAS_chr1-4_0233_GLNG_Golgi_N_linked_glycosylation_II_sec_Mnn2pC_complex)
   0.4 GDP-D-mannose + PAS_chr1-4_0233_M8_GNG_G3 → 0.4 GDP + PAS_chr1-4_0233_M8_GNG_G4  (Golgi)

4802. PAS_chr1-4_0243 folding into m (PAS_chr1-4_0243_folding_m)
   PAS_chr1-4_0243_peptide → PAS_chr1-4_0243_folding  (mitochondrion)

4803. PAS_chr1-4_0243 Misfolding (PAS_chr1-4_0243_misfold_m)
   PAS_chr1-4_0243_folding → PAS_chr1-4_0243_misfolding  (mitochondrion)

4804. PAS_chr1-4_0243 Misfolding (PAS_chr1-4_0243_degradation_misfolding_m)
   PAS_chr1-4_0243_misfolding → PAS_chr1-4_0243_subunit  (mitochondrion)

4805. PAS_chr1-4_0247 folding into n (PAS_chr1-4_0247_folding_n)
   PAS_chr1-4_0247_peptide → PAS_chr1-4_0247_folding  (nucleus)

4806. PAS_chr1-4_0247 Misfolding (PAS_chr1-4_0247_misfold_n)
   PAS_chr1-4_0247_folding → PAS_chr1-4_0247_misfolding  (nucleus)

4807. PAS_chr1-4_0247 Misfolding (PAS_chr1-4_0247_degradation_misfolding_n)
   PAS_chr1-4_0247_misfolding → PAS_chr1-4_0247_subunit  (nucleus)

4808. PAS_chr1-4_0254 folding into m (PAS_chr1-4_0254_folding_m)
   PAS_chr1-4_0254_peptide → PAS_chr1-4_0254_folding  (mitochondrion)

4809. PAS_chr1-4_0254 Misfolding (PAS_chr1-4_0254_misfold_m)
   PAS_chr1-4_0254_folding → PAS_chr1-4_0254_misfolding  (mitochondrion)

4810. PAS_chr1-4_0254 Misfolding (PAS_chr1-4_0254_degradation_misfolding_m)
   PAS_chr1-4_0254_misfolding → PAS_chr1-4_0254_subunit  (mitochondrion)

4811. PAS_chr1-4_0274_degradation_misfolding_c
   PAS_chr1-4_0274_misfolding → PAS_chr1-4_0274_subunit  (cytoplasm)

4812. r_PAS_chr1-4_0274_subunit_degradation
   167 H2O + 167 ATP + PAS_chr1-4_0274_subunit → 167 H+ + 167 Phosphate + 5 L-Glutamine + 9 L-Glutamate + 167 ADP + 4 L-Methionine + 9 L-Serine + 7 L-Alanine + 9 L-Aspartate + 8 Glycine + 9 L-Asparagine + 17 L-Arginine + 3 L-Tryptophan + 2 L-Phenylalanine + 9 L-Lysine + 6 L-Tyrosine + 8 L-Threonine + 4 L-Leucine + 2 L-Histidine + 5 L-Valine + 6 L-Proline + 8 L-Isoleucine  (cytoplasm)

4813. PAS chr1-4 0274 OG M1 M8 GLNG Golgi N linked glycosylation I sec Och1p complex (PAS_chr1-4_0274_GLNG_Golgi_N_linked_glycosylation_I_sec_Och1p_complex)
   GDP-D-mannose + PAS_chr1-4_0274_OG_M1_M8 → GDP + PAS_chr1-4_0274_OG_M1_M8_GNG_G1  (Golgi)

4814. PAS chr1-4 0274 OG M1 M8 GLNG Golgi N linked glycosylation II sec MPOLI complex (PAS_chr1-4_0274_GLNG_Golgi_N_linked_glycosylation_II_sec_MPOLI_complex)
   1.8 GDP-D-mannose + PAS_chr1-4_0274_OG_M1_M8_GNG_G1 → 1.8 GDP + PAS_chr1-4_0274_OG_M1_M8_GNG_G2  (Golgi)

4815. PAS chr1-4 0274 OG M1 M8 GLNG Golgi N linked glycosylation III sec MPoLII complex (PAS_chr1-4_0274_GLNG_Golgi_N_linked_glycosylation_III_sec_MPoLII_complex)
   6 GDP-D-mannose + PAS_chr1-4_0274_OG_M1_M8_GNG_G2 → 6 GDP + PAS_chr1-4_0274_OG_M1_M8_GNG_G3  (Golgi)

4816. PAS chr1-4 0274 OG M1 M8 GLNG Golgi N linked glycosylation II sec Mnn2pA complex (PAS_chr1-4_0274_GLNG_Golgi_N_linked_glycosylation_II_sec_Mnn2pA_complex)
   0.2 GDP-D-mannose + PAS_chr1-4_0274_OG_M1_M8_GNG_G3 → 0.2 GDP + PAS_chr1-4_0274_OG_M1_M8_GNG_G4  (Golgi)

4817. PAS chr1-4 0274 OG M1 M8 GNG G4 GLOG Golgi O linked manosylation I sec KTR complex (PAS_chr1-4_0274_GLOG_Golgi_O_linked_manosylation_I_sec_KTR_complex)
   2 GDP-D-mannose + PAS_chr1-4_0274_OG_M1_M8_GNG_G4 → 2 GDP + PAS_chr1-4_0274_OG_M1_M8_GNG_G4_GOG_G1  (Golgi)

4818. PAS_chr1-4_0274_OG_M1_M8_GNG_G4_GOG_G1 Mature (PAS_chr1-4_0274_Mature)
   PAS_chr1-4_0274_OG_M1_M8_GNG_G4_GOG_G1 → PAS_chr1-4_0274_OG_M1_M8_GNG_G4_GOG_G1_mature  (Golgi)

4819. PAS chr1-4 0274 OG M1 M8 GLNG Golgi N linked glycosylation II sec Mnn2pB complex (PAS_chr1-4_0274_GLNG_Golgi_N_linked_glycosylation_II_sec_Mnn2pB_complex)
   0.2 GDP-D-mannose + PAS_chr1-4_0274_OG_M1_M8_GNG_G3 → 0.2 GDP + PAS_chr1-4_0274_OG_M1_M8_GNG_G4  (Golgi)

4820. PAS chr1-4 0274 OG M1 M8 GLNG Golgi N linked glycosylation II sec Mnn2pC complex (PAS_chr1-4_0274_GLNG_Golgi_N_linked_glycosylation_II_sec_Mnn2pC_complex)
   0.2 GDP-D-mannose + PAS_chr1-4_0274_OG_M1_M8_GNG_G3 → 0.2 GDP + PAS_chr1-4_0274_OG_M1_M8_GNG_G4  (Golgi)

4821. PAS_chr1-4_0287 folding into n (PAS_chr1-4_0287_folding_n)
   PAS_chr1-4_0287_peptide → PAS_chr1-4_0287_folding  (nucleus)

4822. PAS_chr1-4_0287 Misfolding (PAS_chr1-4_0287_misfold_n)
   PAS_chr1-4_0287_folding → PAS_chr1-4_0287_misfolding  (nucleus)

4823. PAS_chr1-4_0287 Misfolding (PAS_chr1-4_0287_degradation_misfolding_n)
   PAS_chr1-4_0287_misfolding → PAS_chr1-4_0287_subunit  (nucleus)

4824. PAS_chr1-4_0299 folding into m (PAS_chr1-4_0299_folding_m)
   PAS_chr1-4_0299_peptide → PAS_chr1-4_0299_folding  (mitochondrion)

4825. PAS_chr1-4_0299 Misfolding (PAS_chr1-4_0299_misfold_m)
   PAS_chr1-4_0299_folding → PAS_chr1-4_0299_misfolding  (mitochondrion)

4826. PAS_chr1-4_0299 Misfolding (PAS_chr1-4_0299_degradation_misfolding_m)
   PAS_chr1-4_0299_misfolding → PAS_chr1-4_0299_subunit  (mitochondrion)

4827. PAS_chr1-4_0304 folding into p (PAS_chr1-4_0304_folding_p)
   PAS_chr1-4_0304_peptide → PAS_chr1-4_0304_folding  (peroxisome)

4828. PAS_chr1-4_0304 Misfolding (PAS_chr1-4_0304_misfold_p)
   PAS_chr1-4_0304_folding → PAS_chr1-4_0304_misfolding  (peroxisome)

4829. PAS_chr1-4_0304 Misfolding (PAS_chr1-4_0304_degradation_misfolding_p)
   PAS_chr1-4_0304_misfolding → PAS_chr1-4_0304_subunit  (peroxisome)

4830. PAS_chr1-4_0313 folding into m (PAS_chr1-4_0313_folding_m)
   PAS_chr1-4_0313_peptide → PAS_chr1-4_0313_folding  (mitochondrion)

4831. PAS_chr1-4_0313 Misfolding (PAS_chr1-4_0313_misfold_m)
   PAS_chr1-4_0313_folding → PAS_chr1-4_0313_misfolding  (mitochondrion)

4832. PAS_chr1-4_0313 Misfolding (PAS_chr1-4_0313_degradation_misfolding_m)
   PAS_chr1-4_0313_misfolding → PAS_chr1-4_0313_subunit  (mitochondrion)

4833. PAS_chr1-4_0324 folding into n (PAS_chr1-4_0324_folding_n)
   PAS_chr1-4_0324_peptide → PAS_chr1-4_0324_folding  (nucleus)

4834. PAS_chr1-4_0324 Misfolding (PAS_chr1-4_0324_misfold_n)
   PAS_chr1-4_0324_folding → PAS_chr1-4_0324_misfolding  (nucleus)

4835. PAS_chr1-4_0324 Misfolding (PAS_chr1-4_0324_degradation_misfolding_n)
   PAS_chr1-4_0324_misfolding → PAS_chr1-4_0324_subunit  (nucleus)

4836. PAS chr1-4 0325 ERAD misfold sec Kar2p complex (PAS_chr1-4_0325_misfold_ERAD_sec_Kar2p_complex)
   23 ATP + 23 H2O + PAS_chr1-4_0325 → 23 ADP + 23 Phosphate + 23 H+ + PAS_chr1-4_0325_misf  (endoplasmic reticulum)

4837. PAS_chr1-4_0325_ERAD2B
   PAS_chr1-4_0325_misf → PAS_chr1-4_0325_misf_G1  (endoplasmic reticulum)

4838. PAS_chr1-4_0325_ER no real function3 (PAS_chr1-4_0325_ERAD3B)
   PAS_chr1-4_0325_misf_G1 → PAS_chr1-4_0325_misf_G2  (endoplasmic reticulum)

4839. PAS_chr1-4_0325_ER no real function4 (PAS_chr1-4_0325_ERAD4B)
   PAS_chr1-4_0325_misf_G2 → PAS_chr1-4_0325_misf_G3  (endoplasmic reticulum)

4840. PAS chr1-4 0325 GPImisfoldII (PAS_chr1-4_0325_ERAD5B)
   PAS_chr1-4_0325_misf_G3 → PAS_chr1-4_0325_misf_G4  (endoplasmic reticulum)

4841. PAS_chr1-4_0325_Survaliancecplx formation of misfoled protein_Yos9p_Hrd3p_Hrd1p_Usa1p_Der1p (PAS_chr1-4_0325_ERADL_sec_Ubc6p_Ubc7p_Yos9p_Hrd1p_Hrd3p_Der1p_Usa1p_complex)
   PAS_chr1-4_0325_misf_G4 → PAS_chr1-4_0325_misf_G5  (endoplasmic reticulum)

4842. PAS_chr1-4_0325_cycle_accumulation
   PAS_chr1-4_0325_misf → PAS_chr1-4_0325_misf2  (endoplasmic reticulum)

4843. PAS chr1-4 0325 cycle accumulation sec acc kar2p complex (PAS_chr1-4_0325_cycle_accumulation_sec_acc_Kar2p_complex)
   230 ATP + 230 H2O + PAS_chr1-4_0325_misf2 → 230 ADP + 230 Phosphate + 230 H+ + PAS_chr1-4_0325_misfolding_acc  (endoplasmic reticulum)

4844. PAS chr1-4 0325 ERAD sec Dsk2p Rad23p Uba1p complex (PAS_chr1-4_0325_ERAD7C_sec_Dsk2p_Rad23p_Uba1p_complex)
   PAS_chr1-4_0325_misf_G6 → PAS_chr1-4_0325_misfolding  (cytoplasm)

4845. PAS_chr1-4_0325_degradation_misfolding_c
   PAS_chr1-4_0325_misfolding → PAS_chr1-4_0325_subunit  (cytoplasm)

4846. r_PAS_chr1-4_0325_subunit_degradation
   1173 H2O + 1173 ATP + PAS_chr1-4_0325_subunit → 1173 H+ + 1173 Phosphate + 29 L-Glutamine + 49 L-Glutamate + 1173 ADP + 33 L-Methionine + 82 L-Serine + 65 L-Alanine + 54 L-Aspartate + 60 Glycine + 43 L-Asparagine + 34 L-Arginine + 5 L-Tryptophan + 37 L-Phenylalanine + 52 L-Lysine + 22 L-Tyrosine + 53 L-Threonine + 10 L-Cysteine + 87 L-Leucine + 13 L-Histidine + 70 L-Valine + 35 L-Proline + 71 L-Isoleucine  (cytoplasm)

4847. PAS_chr1-4_0325_COPII_TransM_ERGL1B_sec_Sec12p_Sar1p_Sec23p_Sec24p_Bet1p_Bos1p_complex Pre budding complex forming for soluble proteins (PAS_chr1-4_0325_COPII_TransM_ERGL1B_sec_Sec12p_Sar1p_Sec23p_Sec24p_Bet1p_Bos1p_complex)
   H2O + GTP + PAS_chr1-4_0325 → Phosphate + H+ + GDP + PAS_chr1-4_0325_COP_coated  (endoplasmic reticulum)

4848. PAS_chr1-4_0325_COPII_TransM_ERGL1B_sec_Sec12p_Sar1p_Shl23p_Lst1p_Bet1p_Bos1p_complex Pre budding complex forming for soluble proteins (PAS_chr1-4_0325_COPII_TransM_ERGL1B_sec_Sec12p_Sar1p_Shl23p_Lst1p_Bet1p_Bos1p_complex)
   H2O + GTP + PAS_chr1-4_0325 → Phosphate + H+ + GDP + PAS_chr1-4_0325_COP_coated  (endoplasmic reticulum)

4849. PAS_chr1-4_0325 Mature (PAS_chr1-4_0325_Mature)
   PAS_chr1-4_0325 → PAS_chr1-4_0325_mature  (Golgi)

4850. PAS_chr1-4_0359 folding into n (PAS_chr1-4_0359_folding_n)
   PAS_chr1-4_0359_peptide → PAS_chr1-4_0359_folding  (nucleus)

4851. PAS_chr1-4_0359 Misfolding (PAS_chr1-4_0359_misfold_n)
   PAS_chr1-4_0359_folding → PAS_chr1-4_0359_misfolding  (nucleus)

4852. PAS_chr1-4_0359 Misfolding (PAS_chr1-4_0359_degradation_misfolding_n)
   PAS_chr1-4_0359_misfolding → PAS_chr1-4_0359_subunit  (nucleus)

4853. PAS chr1-4 0367 ERAD misfold sec Kar2p complex (PAS_chr1-4_0367_misfold_ERAD_sec_Kar2p_complex)
   10 ATP + 10 H2O + PAS_chr1-4_0367 → 10 ADP + 10 Phosphate + 10 H+ + PAS_chr1-4_0367_misf  (endoplasmic reticulum)

4854. PAS_chr1-4_0367_ERAD2B
   PAS_chr1-4_0367_misf → PAS_chr1-4_0367_misf_G1  (endoplasmic reticulum)

4855. PAS_chr1-4_0367_ER no real function3 (PAS_chr1-4_0367_ERAD3B)
   PAS_chr1-4_0367_misf_G1 → PAS_chr1-4_0367_misf_G2  (endoplasmic reticulum)

4856. PAS_chr1-4_0367_ER no real function4 (PAS_chr1-4_0367_ERAD4B)
   PAS_chr1-4_0367_misf_G2 → PAS_chr1-4_0367_misf_G3  (endoplasmic reticulum)

4857. PAS chr1-4 0367 GPImisfoldII (PAS_chr1-4_0367_ERAD5B)
   PAS_chr1-4_0367_misf_G3 → PAS_chr1-4_0367_misf_G4  (endoplasmic reticulum)

4858. PAS chr1-4 0367 sec Ubc6p Ubc7p Hrd1p Hrd3p Der1p complex (PAS_chr1-4_0367_ERADM_sec_Ubc6p_Ubc7p_Hrd1p_Hrd3p_Der1p_complex)
   PAS_chr1-4_0367_misf_G4 → PAS_chr1-4_0367_misf_G5  (endoplasmic reticulum)

4859. PAS_chr1-4_0367_ERADM2_sec_Ubc6p_Ubc7p_Doa10p_complex
   PAS_chr1-4_0367_misf_G4 → PAS_chr1-4_0367_misf_G5  (endoplasmic reticulum)

4860. PAS_chr1-4_0367_cycle_accumulation
   PAS_chr1-4_0367_misf → PAS_chr1-4_0367_misf2  (endoplasmic reticulum)

4861. PAS chr1-4 0367 cycle accumulation sec acc kar2p complex (PAS_chr1-4_0367_cycle_accumulation_sec_acc_Kar2p_complex)
   100 ATP + 100 H2O + PAS_chr1-4_0367_misf2 → 100 ADP + 100 Phosphate + 100 H+ + PAS_chr1-4_0367_misfolding_acc  (endoplasmic reticulum)

4862. PAS chr1-4 0367 ERAD sec Dsk2p Rad23p Uba1p complex (PAS_chr1-4_0367_ERAD7C_sec_Dsk2p_Rad23p_Uba1p_complex)
   PAS_chr1-4_0367_misf_G6 → PAS_chr1-4_0367_misfolding  (cytoplasm)

4863. PAS_chr1-4_0367_degradation_misfolding_c
   PAS_chr1-4_0367_misfolding → PAS_chr1-4_0367_subunit  (cytoplasm)

4864. r_PAS_chr1-4_0367_subunit_degradation
   499 H2O + 499 ATP + PAS_chr1-4_0367_subunit → 499 H+ + 499 Phosphate + 10 L-Glutamine + 15 L-Glutamate + 499 ADP + 11 L-Methionine + 21 L-Serine + 21 L-Alanine + 20 L-Aspartate + 22 Glycine + 15 L-Asparagine + 15 L-Arginine + 11 L-Tryptophan + 25 L-Phenylalanine + 22 L-Lysine + 23 L-Tyrosine + 22 L-Threonine + 5 L-Cysteine + 44 L-Leucine + 19 L-Histidine + 22 L-Valine + 17 L-Proline + 25 L-Isoleucine  (cytoplasm)

4865. PAS_chr1-4_0367_COPII_TransM_ERGL1B_sec_Sec12p_Sar1p_Sec23p_Sec24p_Bet1p_Bos1p_complex Pre budding complex forming for soluble proteins (PAS_chr1-4_0367_COPII_TransM_ERGL1B_sec_Sec12p_Sar1p_Sec23p_Sec24p_Bet1p_Bos1p_complex)
   H2O + GTP + PAS_chr1-4_0367 → Phosphate + H+ + GDP + PAS_chr1-4_0367_COP_coated  (endoplasmic reticulum)

4866. PAS_chr1-4_0367_COPII_TransM_ERGL1B_sec_Sec12p_Sar1p_Shl23p_Lst1p_Bet1p_Bos1p_complex Pre budding complex forming for soluble proteins (PAS_chr1-4_0367_COPII_TransM_ERGL1B_sec_Sec12p_Sar1p_Shl23p_Lst1p_Bet1p_Bos1p_complex)
   H2O + GTP + PAS_chr1-4_0367 → Phosphate + H+ + GDP + PAS_chr1-4_0367_COP_coated  (endoplasmic reticulum)

4867. PAS_chr1-4_0367 Mature (PAS_chr1-4_0367_Mature)
   PAS_chr1-4_0367 → PAS_chr1-4_0367_mature  (Golgi)

4868. PAS_chr1-4_0371 folding into m (PAS_chr1-4_0371_folding_m)
   PAS_chr1-4_0371_peptide → PAS_chr1-4_0371_folding  (mitochondrion)

4869. PAS_chr1-4_0371 Misfolding (PAS_chr1-4_0371_misfold_m)
   PAS_chr1-4_0371_folding → PAS_chr1-4_0371_misfolding  (mitochondrion)

4870. PAS_chr1-4_0371 Misfolding (PAS_chr1-4_0371_degradation_misfolding_m)
   PAS_chr1-4_0371_misfolding → PAS_chr1-4_0371_subunit  (mitochondrion)

4871. PAS_chr1-4_0381_degradation_misfolding_c
   PAS_chr1-4_0381_misfolding → PAS_chr1-4_0381_subunit  (cytoplasm)

4872. r_PAS_chr1-4_0381_subunit_degradation
   1280 H2O + 1280 ATP + PAS_chr1-4_0381_subunit → 1280 H+ + 1280 Phosphate + 32 L-Glutamine + 36 L-Glutamate + 1280 ADP + 28 L-Methionine + 67 L-Serine + 51 L-Alanine + 43 L-Aspartate + 59 Glycine + 60 L-Asparagine + 30 L-Arginine + 18 L-Tryptophan + 63 L-Phenylalanine + 41 L-Lysine + 35 L-Tyrosine + 62 L-Threonine + 15 L-Cysteine + 128 L-Leucine + 24 L-Histidine + 58 L-Valine + 37 L-Proline + 99 L-Isoleucine  (cytoplasm)

4873. PAS chr1-4 0381 OG M1 M8 GLNG Golgi N linked glycosylation I sec Och1p complex (PAS_chr1-4_0381_GLNG_Golgi_N_linked_glycosylation_I_sec_Och1p_complex)
   2 GDP-D-mannose + PAS_chr1-4_0381_OG_M1_M8 → 2 GDP + PAS_chr1-4_0381_OG_M1_M8_GNG_G1  (Golgi)

4874. PAS chr1-4 0381 OG M1 M8 GLNG Golgi N linked glycosylation II sec MPOLI complex (PAS_chr1-4_0381_GLNG_Golgi_N_linked_glycosylation_II_sec_MPOLI_complex)
   3.6 GDP-D-mannose + PAS_chr1-4_0381_OG_M1_M8_GNG_G1 → 3.6 GDP + PAS_chr1-4_0381_OG_M1_M8_GNG_G2  (Golgi)

4875. PAS chr1-4 0381 OG M1 M8 GLNG Golgi N linked glycosylation III sec MPoLII complex (PAS_chr1-4_0381_GLNG_Golgi_N_linked_glycosylation_III_sec_MPoLII_complex)
   12 GDP-D-mannose + PAS_chr1-4_0381_OG_M1_M8_GNG_G2 → 12 GDP + PAS_chr1-4_0381_OG_M1_M8_GNG_G3  (Golgi)

4876. PAS chr1-4 0381 OG M1 M8 GLNG Golgi N linked glycosylation II sec Mnn2pA complex (PAS_chr1-4_0381_GLNG_Golgi_N_linked_glycosylation_II_sec_Mnn2pA_complex)
   0.4 GDP-D-mannose + PAS_chr1-4_0381_OG_M1_M8_GNG_G3 → 0.4 GDP + PAS_chr1-4_0381_OG_M1_M8_GNG_G4  (Golgi)

4877. PAS chr1-4 0381 OG M1 M8 GNG G4 GLOG Golgi O linked manosylation I sec KTR complex (PAS_chr1-4_0381_GLOG_Golgi_O_linked_manosylation_I_sec_KTR_complex)
   2 GDP-D-mannose + PAS_chr1-4_0381_OG_M1_M8_GNG_G4 → 2 GDP + PAS_chr1-4_0381_OG_M1_M8_GNG_G4_GOG_G1  (Golgi)

4878. PAS_chr1-4_0381_OG_M1_M8_GNG_G4_GOG_G1 Mature (PAS_chr1-4_0381_Mature)
   PAS_chr1-4_0381_OG_M1_M8_GNG_G4_GOG_G1 → PAS_chr1-4_0381_OG_M1_M8_GNG_G4_GOG_G1_mature  (Golgi)

4879. PAS chr1-4 0381 OG M1 M8 GLNG Golgi N linked glycosylation II sec Mnn2pB complex (PAS_chr1-4_0381_GLNG_Golgi_N_linked_glycosylation_II_sec_Mnn2pB_complex)
   0.4 GDP-D-mannose + PAS_chr1-4_0381_OG_M1_M8_GNG_G3 → 0.4 GDP + PAS_chr1-4_0381_OG_M1_M8_GNG_G4  (Golgi)

4880. PAS chr1-4 0381 OG M1 M8 GLNG Golgi N linked glycosylation II sec Mnn2pC complex (PAS_chr1-4_0381_GLNG_Golgi_N_linked_glycosylation_II_sec_Mnn2pC_complex)
   0.4 GDP-D-mannose + PAS_chr1-4_0381_OG_M1_M8_GNG_G3 → 0.4 GDP + PAS_chr1-4_0381_OG_M1_M8_GNG_G4  (Golgi)

4881. PAS_chr1-4_0394_degradation_misfolding_c
   PAS_chr1-4_0394_misfolding → PAS_chr1-4_0394_subunit  (cytoplasm)

4882. r_PAS_chr1-4_0394_subunit_degradation
   614 H2O + 614 ATP + PAS_chr1-4_0394_subunit → 614 H+ + 614 Phosphate + 11 L-Glutamine + 12 L-Glutamate + 614 ADP + 18 L-Methionine + 29 L-Serine + 50 L-Alanine + 21 L-Aspartate + 55 Glycine + 19 L-Asparagine + 11 L-Arginine + 16 L-Tryptophan + 33 L-Phenylalanine + 14 L-Lysine + 13 L-Tyrosine + 26 L-Threonine + 13 L-Cysteine + 48 L-Leucine + 6 L-Histidine + 41 L-Valine + 20 L-Proline + 18 L-Isoleucine  (cytoplasm)

4883. PAS chr1-4 0394 OG M1 M8 GLNG Golgi N linked glycosylation I sec Och1p complex (PAS_chr1-4_0394_GLNG_Golgi_N_linked_glycosylation_I_sec_Och1p_complex)
   GDP-D-mannose + PAS_chr1-4_0394_OG_M1_M8 → GDP + PAS_chr1-4_0394_OG_M1_M8_GNG_G1  (Golgi)

4884. PAS chr1-4 0394 OG M1 M8 GLNG Golgi N linked glycosylation II sec MPOLI complex (PAS_chr1-4_0394_GLNG_Golgi_N_linked_glycosylation_II_sec_MPOLI_complex)
   1.8 GDP-D-mannose + PAS_chr1-4_0394_OG_M1_M8_GNG_G1 → 1.8 GDP + PAS_chr1-4_0394_OG_M1_M8_GNG_G2  (Golgi)

4885. PAS chr1-4 0394 OG M1 M8 GLNG Golgi N linked glycosylation III sec MPoLII complex (PAS_chr1-4_0394_GLNG_Golgi_N_linked_glycosylation_III_sec_MPoLII_complex)
   6 GDP-D-mannose + PAS_chr1-4_0394_OG_M1_M8_GNG_G2 → 6 GDP + PAS_chr1-4_0394_OG_M1_M8_GNG_G3  (Golgi)

4886. PAS chr1-4 0394 OG M1 M8 GLNG Golgi N linked glycosylation II sec Mnn2pA complex (PAS_chr1-4_0394_GLNG_Golgi_N_linked_glycosylation_II_sec_Mnn2pA_complex)
   0.2 GDP-D-mannose + PAS_chr1-4_0394_OG_M1_M8_GNG_G3 → 0.2 GDP + PAS_chr1-4_0394_OG_M1_M8_GNG_G4  (Golgi)

4887. PAS chr1-4 0394 OG M1 M8 GNG G4 GLOG Golgi O linked manosylation I sec KTR complex (PAS_chr1-4_0394_GLOG_Golgi_O_linked_manosylation_I_sec_KTR_complex)
   4 GDP-D-mannose + PAS_chr1-4_0394_OG_M1_M8_GNG_G4 → 4 GDP + PAS_chr1-4_0394_OG_M1_M8_GNG_G4_GOG_G1  (Golgi)

4888. PAS_chr1-4_0394_OG_M1_M8_GNG_G4_GOG_G1 Mature (PAS_chr1-4_0394_Mature)
   PAS_chr1-4_0394_OG_M1_M8_GNG_G4_GOG_G1 → PAS_chr1-4_0394_OG_M1_M8_GNG_G4_GOG_G1_mature  (Golgi)

4889. PAS chr1-4 0394 OG M1 M8 GLNG Golgi N linked glycosylation II sec Mnn2pB complex (PAS_chr1-4_0394_GLNG_Golgi_N_linked_glycosylation_II_sec_Mnn2pB_complex)
   0.2 GDP-D-mannose + PAS_chr1-4_0394_OG_M1_M8_GNG_G3 → 0.2 GDP + PAS_chr1-4_0394_OG_M1_M8_GNG_G4  (Golgi)

4890. PAS chr1-4 0394 OG M1 M8 GLNG Golgi N linked glycosylation II sec Mnn2pC complex (PAS_chr1-4_0394_GLNG_Golgi_N_linked_glycosylation_II_sec_Mnn2pC_complex)
   0.2 GDP-D-mannose + PAS_chr1-4_0394_OG_M1_M8_GNG_G3 → 0.2 GDP + PAS_chr1-4_0394_OG_M1_M8_GNG_G4  (Golgi)

4891. PAS_chr1-4_0417_degradation_misfolding_c
   PAS_chr1-4_0417_misfolding → PAS_chr1-4_0417_subunit  (cytoplasm)